645464.3 (emmamglass/PATHGENN): Nitrotoluene degradation
Organism: Campylobacter jejuni subsp. jejuni M1
3 reactions and 2 genes.
The model file names no subsystems; reactions are grouped by the subsystem or pathway that their identifiers have in BiGG, VMH, KEGG or MetaCyc, so a group may be only a fragment of its pathway.
Gene identifiers with a prefix, such as psk:U771_26120, appear to be sequence matches in KEGG and can belong to other species.

reaction | equation | compartment | EC | gene rule | PMID
rxn07804_c: rxn07804 | Trinitrotoluene + 2 NADPH + 2 H+ ⇌ 4-Hydroxylamino-2,6-dinitrotoluene + H2O + 2 NADP | cytosol | 1.-.-.- | psk:U771_26120 or arb:A9P82_08655 | -
rxn07807_c: rxn07807 | 2 NADH + 2 H+ + Trinitrotoluene ⇌ H2O + 2 NAD + 4-Hydroxylamino-2,6-dinitrotoluene | cytosol | 1.-.-.- | psk:U771_26120 or arb:A9P82_08655 | -
rxn07832_c: rxn07832 | 2 NADH + 2 H+ + Trinitrotoluene ⇌ 2-Hydroxylamino-4,6-dinitrotoluene + H2O + 2 NAD | cytosol | 1.-.-.- | psk:U771_26120 or arb:A9P82_08655 | -

Genes: psk:U771_26120, arb:A9P82_08655